No description (dengxiao01/model_contorl): Folate Metabolism
Organism: Mycobacterium tuberculosis variant bovis AF2122/97
4 reactions and 3 genes.
The model file names no subsystems; reactions are grouped by the subsystem or pathway that their identifiers have in BiGG, VMH, KEGG or MetaCyc, so a group may be only a fragment of its pathway.

- H(+) + (7,8-dihydropterin-6-yl)methyl diphosphate + AMP ⇌ ATP + 6-hydroxymethyl-7,8-dihydropterin in the generic compartment 1. mnxr145237 (EC 2.7.6.3), encoded by folK;BQ2027_MB3636C.
- (6S)-10-formyltetrahydrofolate + H(+) ⇌ 5,10-methenyltetrahydrofolate + H2O in the generic compartment 1. mnxr188454 (EC 1.5.1.15, 3.5.4.9), encoded by folD;BQ2027_MB3391C.
- (6R)-5,10-methylene-5,6,7,8-tetrahydrofolate + NADP(+) ⇌ 5,10-methenyltetrahydrofolate + NADPH in the generic compartment 1. mnxr188456 (EC 1.5.1.15, 1.5.1.5), encoded by folD;BQ2027_MB3391C.
- (6S)-10-formyltetrahydrofolate + H2O ⇌ (6S)-5,6,7,8-tetrahydrofolate + H(+) + formate in the generic compartment 1. mnxr191095 (EC 3.5.1.10), encoded by purU;BQ2027_MB2988.

Genes: folK;BQ2027_MB3636C, folD;BQ2027_MB3391C, purU;BQ2027_MB2988